Pantothenate and CoA biosynthesis in Homo sapiens
Subsystem of ecModel_batch (SysBioChalmers/EnzymeConstrained_humanModels), a genome-scale metabolic model of Homo sapiens. It holds 51 reactions and 11 genes.

1. (arm) (arm_HMR_4715)
   ATP + pantetheine → pmet_HMR_4715  (mitochondria)
   Genes: PANK3 or PANK2 or PANK1 or PANK4

2. (No1) (HMR_4715No1)
   0.00013103 prot_Q9H999 [extracellular] + pmet_HMR_4715 [mitochondria] → ADP [mitochondria] + H+ [mitochondria] + phosphopantetheine [mitochondria]
   Genes: PANK3

3. (No1) (HMR_4734No1)
   ATP [mitochondria] + H+ [mitochondria] + phosphopantetheine [mitochondria] + 6.109e-05 prot_Q13057 [extracellular] → dephospho-CoA [mitochondria] + PPi [mitochondria]
   Genes: COASY

4. (No1) (HMR_4058No1)
   ATP [mitochondria] + dephospho-CoA [mitochondria] + 6.109e-05 prot_Q13057 [extracellular] → ADP [mitochondria] + CoA [mitochondria] + H+ [mitochondria]
   Genes: COASY

5. (No2) (HMR_4715No2)
   0.00013103 prot_Q9BZ23 [extracellular] + pmet_HMR_4715 [mitochondria] → ADP [mitochondria] + H+ [mitochondria] + phosphopantetheine [mitochondria]
   Genes: PANK2

6. (No3) (HMR_4715No3)
   0.00013103 prot_Q8TE04 [extracellular] + pmet_HMR_4715 [mitochondria] → ADP [mitochondria] + H+ [mitochondria] + phosphopantetheine [mitochondria]
   Genes: PANK1

7. (No4) (HMR_4715No4)
   0.00013103 prot_Q9NVE7 [extracellular] + pmet_HMR_4715 [mitochondria] → ADP [mitochondria] + H+ [mitochondria] + phosphopantetheine [mitochondria]
   Genes: PANK4

8. (No1) (HMR_7731No1)
   CoA [lysosome] + H2O [lysosome] + 1.1574e-06 prot_P11117 [extracellular] → dephospho-CoA [lysosome] + Pi [lysosome]
   Genes: ACP2

9. (No1) (HMR_3871No1)
   ATP [cytosol] + dephospho-CoA [cytosol] + 6.109e-05 prot_Q13057 [extracellular] → ADP [cytosol] + CoA [cytosol] + H+ [cytosol]
   Genes: COASY

10. (arm) (arm_HMR_4714)
   ATP + pantetheine → pmet_HMR_4714  (cytosol)
   Genes: PANK3 or PANK2 or PANK1 or PANK4

11. (No1) (HMR_4714No1)
   pmet_HMR_4714 [cytosol] + 0.00013103 prot_Q9H999 [extracellular] → ADP [cytosol] + H+ [cytosol] + phosphopantetheine [cytosol]
   Genes: PANK3

12. (No1) (HMR_4727No1)
   ATP [cytosol] + H+ [cytosol] + phosphopantetheine [cytosol] + 6.109e-05 prot_Q13057 [extracellular] → dephospho-CoA [cytosol] + PPi [cytosol]
   Genes: COASY

13. (reversible) (No1) (HMR_4727_REVNo1)
   dephospho-CoA [cytosol] + PPi [cytosol] + 5.7238e-05 prot_Q13057 [extracellular] → ATP [cytosol] + H+ [cytosol] + phosphopantetheine [cytosol]
   Genes: COASY

14. (No2) (HMR_4714No2)
   pmet_HMR_4714 [cytosol] + 0.00013103 prot_Q9BZ23 [extracellular] → ADP [cytosol] + H+ [cytosol] + phosphopantetheine [cytosol]
   Genes: PANK2

15. (No3) (HMR_4714No3)
   pmet_HMR_4714 [cytosol] + 0.00013103 prot_Q8TE04 [extracellular] → ADP [cytosol] + H+ [cytosol] + phosphopantetheine [cytosol]
   Genes: PANK1

16. (No4) (HMR_4714No4)
   pmet_HMR_4714 [cytosol] + 0.00013103 prot_Q9NVE7 [extracellular] → ADP [cytosol] + H+ [cytosol] + phosphopantetheine [cytosol]
   Genes: PANK4

17. (arm) (arm_HMR_4716)
   H+ + N-pantothenoylcysteine → pmet_HMR_4716  (cytosol)
   Genes: GCDH or SYCE2

18. (No1) (HMR_4716No1)
   2.1044e-05 prot_Q92947 [extracellular] + pmet_HMR_4716 [cytosol] → CO2 [cytosol] + pantetheine [cytosol]
   Genes: GCDH

19. (arm) (arm_HMR_4717)
   H2O + pantetheine → pmet_HMR_4717  (cytosol)
   Genes: VNN1 or VNN2

20. (No1) (HMR_4717No1)
   pmet_HMR_4717 [cytosol] + 1.6534e-05 prot_O95497 [extracellular] → cysteamine [cytosol] + pantothenate [cytosol]
   Genes: VNN1

21. (reversible) (arm) (arm_HMR_4717_REV)
   cysteamine + pantothenate → pmet_HMR_4717_REV  (cytosol)
   Genes: VNN1 or VNN2

22. (reversible) (No1) (HMR_4717_REVNo1)
   1.6534e-05 prot_O95497 [extracellular] + pmet_HMR_4717_REV [cytosol] → H2O [cytosol] + pantetheine [cytosol]
   Genes: VNN1

23. (reversible) (No2) (HMR_4717_REVNo2)
   1.6534e-05 prot_O95498 [extracellular] + pmet_HMR_4717_REV [cytosol] → H2O [cytosol] + pantetheine [cytosol]
   Genes: VNN2

24. (arm) (arm_HMR_4718)
   ATP + pantothenate → pmet_HMR_4718  (cytosol)
   Genes: PANK3 or PANK2 or PANK1 or PANK4

25. (No1) (HMR_4718No1)
   0.00013103 prot_Q9H999 [extracellular] + pmet_HMR_4718 [cytosol] → ADP [cytosol] + D-4-phosphopantothenate [cytosol] + H+ [cytosol]
   Genes: PANK3

26. (No2) (HMR_4718No2)
   0.00013103 prot_Q9BZ23 [extracellular] + pmet_HMR_4718 [cytosol] → ADP [cytosol] + D-4-phosphopantothenate [cytosol] + H+ [cytosol]
   Genes: PANK2

27. (No3) (HMR_4718No3)
   0.00013103 prot_Q8TE04 [extracellular] + pmet_HMR_4718 [cytosol] → ADP [cytosol] + D-4-phosphopantothenate [cytosol] + H+ [cytosol]
   Genes: PANK1

28. (No4) (HMR_4718No4)
   0.00013103 prot_Q9NVE7 [extracellular] + pmet_HMR_4718 [cytosol] → ADP [cytosol] + D-4-phosphopantothenate [cytosol] + H+ [cytosol]
   Genes: PANK4

29. (No2) (HMR_4717No2)
   pmet_HMR_4717 [cytosol] + 1.6534e-05 prot_O95498 [extracellular] → cysteamine [cytosol] + pantothenate [cytosol]
   Genes: VNN2

30. (No2) (HMR_4716No2)
   pmet_HMR_4716 [cytosol] + 2.1044e-05 prot_Q6PIF2 [extracellular] → CO2 [cytosol] + pantetheine [cytosol]
   Genes: SYCE2

31. (arm) (arm_HMR_4730)
   (R)-4-phosphopantothenoyl-cysteine + ADP + H+ → pmet_HMR_4730  (cytosol)
   Genes: PANK3 or PANK2 or PANK1 or PANK4

32. (No1) (HMR_4730No1)
   1.0927 prot_Q9H999 [extracellular] + pmet_HMR_4730 [cytosol] → ATP [cytosol] + N-pantothenoylcysteine [cytosol]
   Genes: PANK3

33. (reversible) (arm) (arm_HMR_4730_REV)
   ATP + N-pantothenoylcysteine → pmet_HMR_4730_REV  (cytosol)
   Genes: PANK3 or PANK2 or PANK1 or PANK4

34. (reversible) (No1) (HMR_4730_REVNo1)
   0.00013103 prot_Q9H999 [extracellular] + pmet_HMR_4730_REV [cytosol] → (R)-4-phosphopantothenoyl-cysteine [cytosol] + ADP [cytosol] + H+ [cytosol]
   Genes: PANK3

35. (reversible) (No2) (HMR_4730_REVNo2)
   0.00013103 prot_Q9BZ23 [extracellular] + pmet_HMR_4730_REV [cytosol] → (R)-4-phosphopantothenoyl-cysteine [cytosol] + ADP [cytosol] + H+ [cytosol]
   Genes: PANK2

36. (reversible) (No3) (HMR_4730_REVNo3)
   0.00013103 prot_Q8TE04 [extracellular] + pmet_HMR_4730_REV [cytosol] → (R)-4-phosphopantothenoyl-cysteine [cytosol] + ADP [cytosol] + H+ [cytosol]
   Genes: PANK1

37. (reversible) (No4) (HMR_4730_REVNo4)
   0.00013103 prot_Q9NVE7 [extracellular] + pmet_HMR_4730_REV [cytosol] → (R)-4-phosphopantothenoyl-cysteine [cytosol] + ADP [cytosol] + H+ [cytosol]
   Genes: PANK4

38. (No2) (HMR_4730No2)
   1.0927 prot_Q9BZ23 [extracellular] + pmet_HMR_4730 [cytosol] → ATP [cytosol] + N-pantothenoylcysteine [cytosol]
   Genes: PANK2

39. (No3) (HMR_4730No3)
   1.0927 prot_Q8TE04 [extracellular] + pmet_HMR_4730 [cytosol] → ATP [cytosol] + N-pantothenoylcysteine [cytosol]
   Genes: PANK1

40. (No4) (HMR_4730No4)
   1.0927 prot_Q9NVE7 [extracellular] + pmet_HMR_4730 [cytosol] → ATP [cytosol] + N-pantothenoylcysteine [cytosol]
   Genes: PANK4

41. (arm) (arm_HMR_4731)
   (R)-4-phosphopantothenoyl-cysteine + ADP + H+ → pmet_HMR_4731  (mitochondria)
   Genes: PANK3 or PANK2 or PANK1 or PANK4

42. (No1) (HMR_4731No1)
   1.0927 prot_Q9H999 [extracellular] + pmet_HMR_4731 [mitochondria] → ATP [mitochondria] + N-pantothenoylcysteine [mitochondria]
   Genes: PANK3

43. (reversible) (arm) (arm_HMR_4731_REV)
   ATP + N-pantothenoylcysteine → pmet_HMR_4731_REV  (mitochondria)
   Genes: PANK3 or PANK2 or PANK1 or PANK4

44. (reversible) (No1) (HMR_4731_REVNo1)
   0.00013103 prot_Q9H999 [extracellular] + pmet_HMR_4731_REV [mitochondria] → (R)-4-phosphopantothenoyl-cysteine [mitochondria] + ADP [mitochondria] + H+ [mitochondria]
   Genes: PANK3

45. (No1) (HMR_4733No1)
   (R)-4-phosphopantothenoyl-cysteine [mitochondria] + H+ [mitochondria] + 9.5785e-05 prot_Q96CD2 [extracellular] → CO2 [mitochondria] + phosphopantetheine [mitochondria]
   Genes: PPCDC

46. (reversible) (No2) (HMR_4731_REVNo2)
   0.00013103 prot_Q9BZ23 [extracellular] + pmet_HMR_4731_REV [mitochondria] → (R)-4-phosphopantothenoyl-cysteine [mitochondria] + ADP [mitochondria] + H+ [mitochondria]
   Genes: PANK2

47. (reversible) (No3) (HMR_4731_REVNo3)
   0.00013103 prot_Q8TE04 [extracellular] + pmet_HMR_4731_REV [mitochondria] → (R)-4-phosphopantothenoyl-cysteine [mitochondria] + ADP [mitochondria] + H+ [mitochondria]
   Genes: PANK1

48. (reversible) (No4) (HMR_4731_REVNo4)
   0.00013103 prot_Q9NVE7 [extracellular] + pmet_HMR_4731_REV [mitochondria] → (R)-4-phosphopantothenoyl-cysteine [mitochondria] + ADP [mitochondria] + H+ [mitochondria]
   Genes: PANK4

49. (No2) (HMR_4731No2)
   1.0927 prot_Q9BZ23 [extracellular] + pmet_HMR_4731 [mitochondria] → ATP [mitochondria] + N-pantothenoylcysteine [mitochondria]
   Genes: PANK2

50. (No3) (HMR_4731No3)
   1.0927 prot_Q8TE04 [extracellular] + pmet_HMR_4731 [mitochondria] → ATP [mitochondria] + N-pantothenoylcysteine [mitochondria]
   Genes: PANK1

51. (No4) (HMR_4731No4)
   1.0927 prot_Q9NVE7 [extracellular] + pmet_HMR_4731 [mitochondria] → ATP [mitochondria] + N-pantothenoylcysteine [mitochondria]
   Genes: PANK4

Genes: COASY, PANK3, PANK2, PANK1, PANK4, GCDH, SYCE2, VNN1, VNN2, PPCDC, ACP2